One subsystem of AGORA2 Escherichia coli 178900, a genome-scale metabolic model of Escherichia coli 178900, version 2.01: 29 reactions and 47 genes.

1. 2-dehydro-3-deoxy-D-pentonate aldolase
   2-Dehydro-3-deoxy-L-pentonate ⇌ glycolaldehyde + Pyruvate  (cytosol)
   Genes: WP_001198699.1

2. 2-Dehydro-3-deoxy-D-fuconate glycolaldehyde
   2-Dehydro-3-deoxy-D-fuconate ⇌ (R)-lactaldehyde + Pyruvate  (cytosol)
   Genes: WP_001198699.1

3. lacaldehyde reductase (R-propane-1,2-diol forming), EC 1.1.1.77
   proton + (R)-lactaldehyde + Nicotinamide adenine dinucleotide - reduced ⇌ (R)-propane-1,2-diol + Nicotinamide adenine dinucleotide  (cytosol)
   Genes: EC178900_RS17015 or WP_001383850.1

4. arabinose-5-phosphate isomerase, EC 5.3.1.13
   D-ribulose 5-phosphate(2-) ⇌ D-Arabinose 5-phosphate  (cytosol)
   Genes: EC178900_RS19470 or EC178900_RS17250

5. ATP:D-arabinose 5-phosphotransferase
   D-Arabinose + ATP ⇌ ADP + D-Arabinose 5-phosphate + proton  (cytosol)
   Genes: EC178900_RS22110

6. altronate hydrolase, EC 4.2.1.7
   D-Altronate → 2-Dehydro-3-deoxy-D-gluconate + Water  (cytosol)
   Genes: WP_001199352.1 or EC178900_RS18920

7. 2-dehydro-3-deoxygluconokinase, EC 2.7.1.178, 2.7.1.45
   2-Dehydro-3-deoxy-D-gluconate + ATP → 2-Dehydro-3-deoxy-D-gluconate 6-phosphate + ADP + proton  (cytosol)
   Genes: EC178900_RS21160

8. 2-deoxy-D-gluconate 3-dehydrogenase
   2-Dehydro-3-deoxy-D-gluconate + Nicotinamide adenine dinucleotide ⇌ 2,5-Diketo-3-deoxy-D-gluconate + proton + Nicotinamide adenine dinucleotide - reduced  (cytosol)
   Genes: EC178900_RS17245 or WP_000603518.1

9. L-arabinose isomerase, EC 5.3.1.4
   L-arabinose ⇌ L-Ribulose  (cytosol)
   Genes: (EC178900_RS02390 or WP_000151734.1) or (EC178900_RS10790 or EC178900_RS13120 or WP_001170674.1)

10. 2-deoxy-D-gluconate 3-dehydrogenase
   2-Deoxy-D-gluconate + Nicotinamide adenine dinucleotide ⇌ 3-Dehydro-2-deoxy-D-gluconate + proton + Nicotinamide adenine dinucleotide - reduced  (cytosol)
   Genes: EC178900_RS17245 or WP_000603518.1

11. D ribose aldose ketose isomerase
   D-ribose ⇌ D-ribulose  (cytosol)
   Genes: EC178900_RS09040

12. L-Galactono-1,4-lactone:oxygen 3-oxidoreductase
   L-Galactono-1,4-lactone + O2 ⇌ L-ascorbate + Hydrogen peroxide + proton  (cytosol)
   Genes: WP_000853959.1

13. D-Galactono-1,4-lactone hydroxyacylhydrolase
   gamma-D-Galactonolactone + Water ⇌ D-Galactonate + proton  (cytosol)
   Genes: WP_000635545.1

14. ATP:D-galacturonate 1-phosphotransferase
   ATP + D-Galacturonate ⇌ ADP + D-Galacturonate 1-phosphate  (cytosol)
   Genes: WP_001295424.1

15. glucuronate isomerase (D-glucuronate), EC 5.3.1.12
   D-glucuronate ⇌ D-Fructuronate  (cytosol)
   Genes: WP_000187442.1 or EC178900_RS18925

16. Mannonate oxidoreductase, EC 1.1.1.57
   D-Mannonate + Nicotinamide adenine dinucleotide ⇌ D-Fructuronate + proton + Nicotinamide adenine dinucleotide - reduced  (cytosol)
   Genes: (EC178900_RS25875 or WP_001091933.1 or WP_000527780.1 or EC178900_RS10350) or WP_000208191.1

17. glucuronate isomerase (D-galacturonate), EC 5.3.1.12
   D-Galacturonate ⇌ D-Tagaturonate  (cytosol)
   Genes: WP_000187442.1 or EC178900_RS18925

18. tagaturonate reductase, EC 1.1.1.58
   D-Altronate + Nicotinamide adenine dinucleotide ⇌ proton + Nicotinamide adenine dinucleotide - reduced + D-Tagaturonate  (cytosol)
   Genes: EC178900_RS10205

19. 3-keto-L-gulonate 6-phosphate decarboxylase, EC 4.1.1.85
   3-keto-L-gulonate-6-phosphate + proton → Carbon dioxide + L-Xylulose 5-phosphate  (cytosol)
   Genes: EC178900_RS24880

20. L-ribulose-5-phosphate 3-epimerase, EC 5.1.3.22, 5.-.-.-
   L-Ribulose 5-phosphate ⇌ L-Xylulose 5-phosphate  (cytosol)
   Genes: 1116108.3.3937_38.peg

21. D-mannonate hydrolyase, EC 4.2.1.8
   D-Mannonate → 2-Dehydro-3-deoxy-D-gluconate + Water  (cytosol)
   Genes: EC178900_RS25870 or WP_000438591.1

22. ATP:D-ribulose-5-phosphate 1-phosphotransferase, EC 2.7.1.19
   ATP + D-ribulose 5-phosphate(2-) ⇌ ADP + proton + D-Ribulose 1,5-bisphosphate  (cytosol)
   Genes: WP_001274680.1 or EC178900_RS26260

23. L-ribulose-phosphate 4-epimerase, EC 5.1.3.4
   L-Ribulose 5-phosphate ⇌ D-xylulose 5-phosphate(2-)  (cytosol)
   Genes: WP_000888665.1 or EC178900_RS02385

24. Rhamnulokinase, EC 2.7.1.5
   ATP + L-xylulose ⇌ ADP + proton + L-Xylulose 1-phosphate  (cytosol)
   Genes: WP_000144042.1 or EC178900_RS23170

25. UDP-glucose 4,6-hydro-lyase (UDP-4-dehydro-6-deoxy-D-glucose-forming)
   UDPglucose ⇌ Water + UDP-4-dehydro-6-deoxy-D-glucose  (cytosol)
   Genes: WP_000438591.1 or EC178900_RS25870

26. UDPglucoseNAD+ oxidoreductase, EC 1.1.1.22
   Water + 2 Nicotinamide adenine dinucleotide + UDPglucose ⇌ 3 proton + 2 Nicotinamide adenine dinucleotide - reduced + UDP-D-glucuronate  (cytosol)
   Genes: WP_000704858.1 or EC178900_RS13055

27. xylose isomerase, EC 5.3.1.5
   aldehydo-D-xylose ⇌ D-xylulose  (cytosol)
   Genes: (EC178900_RS21390 or WP_001383772.1 or WP_001149592.1 or WP_001385104.1) or (WP_001385058.1 or EC178900_RS24005)

28. 3-Dehydro-L-gulonate:NAD+ 2-oxidoreductase, EC 1.1.1.130
   3-dehydro-L-gulonate + Nicotinamide adenine dinucleotide phosphate ⇌ (4R,5S)-4,5,6-trihydroxy-2,3-dioxohexanoate + proton + Nicotinamide adenine dinucleotide phosphate - reduced  (cytosol)
   Genes: EC178900_RS21445 or EC178900_RS21445

29. 2,3 dioxo-L-gulonate reductase, EC 1.1.1.-
   (4R,5S)-4,5,6-trihydroxy-2,3-dioxohexanoate + proton + Nicotinamide adenine dinucleotide - reduced → 3-dehydro-L-gulonate + Nicotinamide adenine dinucleotide  (cytosol)
   Genes: EC178900_RS21445 or EC178900_RS21445

Subsystem: Pentose and glucuronate interconversions